One subsystem of Model Exported from COBRA Toolbox (felipeg210303/Bacillus_GEMs_Paper), a genome-scale metabolic model of an organism or community that the file does not name: 284 reactions and 3 genes (part 1 of 2).

1. Urate permease
   H+ [extracellular space] + Urate [extracellular space] → H+ [cytoplasm] + Urate [cytoplasm]

2. Oxaloacetate transport via proton symport 2 H
   2 H+ [extracellular space] + Oxaloacetate [extracellular space] → 2 H+ [cytoplasm] + Oxaloacetate [cytoplasm]

3. Surfactin transport
   Surfactin [cytoplasm] → Surfactin [extracellular space]

4. L tryptophan reversible transport via proton symport
   H+ [extracellular space] + L-Tryptophan [extracellular space] → H+ [cytoplasm] + L-Tryptophan [cytoplasm]

5. L histidine reversible transport via proton symport
   H+ [extracellular space] + L-Histidine [extracellular space] → H+ [cytoplasm] + L-Histidine [cytoplasm]

6. H2s transport (diffusion)
   Hydrogen sulfide [cytoplasm] ⇌ Hydrogen sulfide [extracellular space]
   Genes: SPONT

7. 2  hydroxymethyl phenol transport inout via proton symport
   2 Hydroxymethyl phenol [extracellular space] + H+ [extracellular space] ⇌ 2 Hydroxymethyl phenol [cytoplasm] + H+ [cytoplasm]
   Genes: GAP

8. 2 Phosphoglycolate transport inout via proton symport
   2-Phosphoglycolate [extracellular space] + H+ [extracellular space] ⇌ 2-Phosphoglycolate [cytoplasm] + H+ [cytoplasm]
   Genes: GAP

9. D Glycerate 2 phosphate transport inout via proton symport
   D-Glycerate 2-phosphate [extracellular space] + H+ [extracellular space] ⇌ D-Glycerate 2-phosphate [cytoplasm] + H+ [cytoplasm]
   Genes: GAP

10. 3  AMP transport inout via proton symport
   3 AMP [extracellular space] + H+ [extracellular space] ⇌ 3 AMP [cytoplasm] + H+ [cytoplasm]
   Genes: GAP

11. 3  CMP transport in via proton symport
   3 CMP [extracellular space] + H+ [extracellular space] ⇌ 3 CMP [cytoplasm] + H+ [cytoplasm]
   Genes: GAP

12. Guanosine 3  phsophate transport inout via proton symport
   Guanosine 3 phosphate [extracellular space] + H+ [extracellular space] ⇌ Guanosine 3 phosphate [cytoplasm] + H+ [cytoplasm]
   Genes: GAP

13. 3 Phospho D glycerate transport inout via proton symport
   3-Phospho-D-glycerate [extracellular space] + H+ [extracellular space] ⇌ 3-Phospho-D-glycerate [cytoplasm] + H+ [cytoplasm]
   Genes: GAP

14. 3  UMP transport in via proton symport
   3 UMP [extracellular space] + H+ [extracellular space] ⇌ 3 UMP [cytoplasm] + H+ [cytoplasm]
   Genes: GAP

15. 5 Methylthio D ribose transport inout via proton symport
   5-Methylthio-D-ribose [extracellular space] + H+ [extracellular space] ⇌ 5-Methylthio-D-ribose [cytoplasm] + H+ [cytoplasm]
   Genes: GAP

16. 6 Phospho D gluconate transport inout via proton symport
   6-Phospho-D-gluconate [extracellular space] + H+ [extracellular space] ⇌ 6-Phospho-D-gluconate [cytoplasm] + H+ [cytoplasm]
   Genes: GAP

17. L arabinitol transport via passive diffusion
   L Arabinitol [extracellular space] ⇌ L Arabinitol [cytoplasm]
   Genes: GAP

18. Acetoacetate transport via proton symport
   Acetoacetate [extracellular space] + H+ [extracellular space] ⇌ Acetoacetate [cytoplasm] + H+ [cytoplasm]
   Genes: GAP

19. N-acetylneuraminate proton symport
   N-Acetylneuraminate [extracellular space] + H+ [extracellular space] → N-Acetylneuraminate [cytoplasm] + H+ [cytoplasm]
   Genes: GAP

20. Adenine transport in via proton symport
   Adenine [extracellular space] + H+ [extracellular space] → Adenine [cytoplasm] + H+ [cytoplasm]
   Genes: GAP

21. Allantoin transport in via proton symport
   Allantoin [extracellular space] + H+ [extracellular space] → Allantoin [cytoplasm] + H+ [cytoplasm]

22. AMP transport inout via proton symport
   AMP [extracellular space] + H+ [extracellular space] ⇌ AMP [cytoplasm] + H+ [cytoplasm]
   Genes: GAP

23. L arginine phosphate transport inout via proton symport
   L Arginine phosphate [extracellular space] + H+ [extracellular space] ⇌ L Arginine phosphate [cytoplasm] + H+ [cytoplasm]
   Genes: GAP

24. Chorismate transport inout via proton symport
   Chorismate [extracellular space] + H+ [extracellular space] ⇌ Chorismate [cytoplasm] + H+ [cytoplasm]
   Genes: GAP

25. Citrulline reversible transport via proton symport
   L-Citrulline [extracellular space] + H+ [extracellular space] → L-Citrulline [cytoplasm] + H+ [cytoplasm]
   Genes: GAP

26. CMP transport inout via proton symport
   CMP [extracellular space] + H+ [extracellular space] ⇌ CMP [cytoplasm] + H+ [cytoplasm]
   Genes: GAP

27. CO2 transporter via diffusion
   CO2 [extracellular space] ⇌ CO2 [cytoplasm]
   Genes: GAP

28. Cys Gly transport in via symport
   Cys Gly [extracellular space] + H+ [extracellular space] → Cys Gly [cytoplasm] + H+ [cytoplasm]

29. L cystine transport via ABC system
   ATP [cytoplasm] + L-Cystathionine [extracellular space] + H2O [cytoplasm] → ADP [cytoplasm] + L-Cystathionine [cytoplasm] + H+ [cytoplasm] + Phosphate [cytoplasm]

30. Dextrin transport in via proton symport
   Dextrin [extracellular space] + H+ [extracellular space] → Dextrin [cytoplasm] + H+ [cytoplasm]
   Genes: GAP

31. Dihydroxyacetone transport via facilitated diffusion
   Dihydroxyacetone [extracellular space] ⇌ Dihydroxyacetone [cytoplasm]

32. Djenkolate transporter via ABC system
   ATP [cytoplasm] + Djenkolate [extracellular space] + H2O [cytoplasm] → ADP [cytoplasm] + Djenkolate [cytoplasm] + H+ [cytoplasm] + Phosphate [cytoplasm]
   Genes: GAP

33. DTMP transport inout via proton symport
   DTMP [extracellular space] + H+ [extracellular space] ⇌ DTMP [cytoplasm] + H+ [cytoplasm]
   Genes: GAP

34. Ethanol transport out via proton antiport
   Ethanol [cytoplasm] + H+ [extracellular space] → Ethanol [extracellular space] + H+ [cytoplasm]
   Genes: GAP

35. Folate transport via proton simport
   Folate [extracellular space] + H+ [extracellular space] ⇌ Folate [cytoplasm] + H+ [cytoplasm]
   Genes: GAP

36. D glucosamine 6 phosphate reversible uniport
   D-Glucosamine 6-phosphate [extracellular space] ⇌ D-Glucosamine 6-phosphate [cytoplasm]
   Genes: GAP

37. D glutamate transport in via proton symport
   D-Glutamate [extracellular space] + H+ [extracellular space] → D-Glutamate [cytoplasm] + H+ [cytoplasm]
   Genes: GAP

38. Glycogen transport in
   Glycogen [extracellular space] → Glycogen [cytoplasm]
   Genes: GAP

39. GMP transport inout via proton symport
   GMP [extracellular space] + H+ [extracellular space] ⇌ GMP [cytoplasm] + H+ [cytoplasm]
   Genes: GAP

40. H2O transport via diffusion
   H2O [extracellular space] ⇌ H2O [cytoplasm]
   Genes: GAP

41. Hydroquinone transport inout via proton symport
   H+ [extracellular space] + Hydroquinone [extracellular space] ⇌ H+ [cytoplasm] + Hydroquinone [cytoplasm]
   Genes: GAP

42. Lanthionine transport via ABC system
   ATP [cytoplasm] + H2O [cytoplasm] + Lanthionine [extracellular space] → ADP [cytoplasm] + H+ [cytoplasm] + Lanthionine [cytoplasm] + Phosphate [cytoplasm]
   Genes: GAP

43. Lipoic acid transport via ABC system
   ATP [cytoplasm] + H2O [cytoplasm] + Lipoate [extracellular space] → ADP [cytoplasm] + H+ [cytoplasm] + Lipoate [cytoplasm] + Phosphate [cytoplasm]
   Genes: GAP

44. Maltotriose transport via ABC system, EC 3.6.3
   ATP [cytoplasm] + H2O [cytoplasm] + Maltotriose [extracellular space] → ADP [cytoplasm] + H+ [cytoplasm] + Maltotriose [cytoplasm] + Phosphate [cytoplasm]

45. MAN1P transport inout via proton symport
   H+ [extracellular space] + D-Mannose 1-phosphate [extracellular space] ⇌ H+ [cytoplasm] + D-Mannose 1-phosphate [cytoplasm]
   Genes: GAP

46. MAN6P transport inout via proton symport
   H+ [extracellular space] + D-Mannose 6-phosphate [extracellular space] ⇌ H+ [cytoplasm] + D-Mannose 6-phosphate [cytoplasm]
   Genes: GAP

47. Melibiose transport in via symport
   H+ [extracellular space] + Melibiose [extracellular space] → H+ [cytoplasm] + Melibiose [cytoplasm]
   Genes: GAP

48. Nicotinic acid transport
   Nicotinate [extracellular space] → Nicotinate [cytoplasm]
   Genes: GAP

49. O2 transport  diffusion
   O2 [extracellular space] ⇌ O2 [cytoplasm]
   Genes: GAP

50. Palatinose transport in via proton symport
   H+ [extracellular space] + Palatinose [extracellular space] → H+ [cytoplasm] + Palatinose [cytoplasm]

51. Phosphoenolpyruvate transport in via proton symport
   H+ [extracellular space] + Phosphoenolpyruvate [extracellular space] ⇌ H+ [cytoplasm] + Phosphoenolpyruvate [cytoplasm]

52. D-fructose transport via PEP:Pyr PTS
   D-Fructose [extracellular space] + Phosphoenolpyruvate [cytoplasm] → D-Fructose 1-phosphate [cytoplasm] + Pyruvate [cytoplasm]

53. Pyruvate transport in via proton symport
   H+ [extracellular space] + Pyruvate [extracellular space] ⇌ H+ [cytoplasm] + Pyruvate [cytoplasm]
   Genes: GAP

54. Sucrose transport via PEP:Pyr PTS
   Phosphoenolpyruvate [cytoplasm] + Sucrose [extracellular space] → Pyruvate [cytoplasm] + Sucrose 6-phosphate [cytoplasm]

55. Cellobiose transport via PEPPyr PTS
   Cellobiose [extracellular space] + Phosphoenolpyruvate [cytoplasm] → 6-Phospho-beta-D-glucosyl-(1,4)-D-glucose [cytoplasm] + Pyruvate [cytoplasm]

56. D-glucose transport via PEP:Pyr PTS
   D-Glucose [extracellular space] + Phosphoenolpyruvate [cytoplasm] → D-Glucose 6-phosphate [cytoplasm] + Pyruvate [cytoplasm]

57. D-glucosamine transport via PEP:Pyr PTS
   D-Glucosamine [extracellular space] + Phosphoenolpyruvate [cytoplasm] → D-Glucosamine 6-phosphate [cytoplasm] + Pyruvate [cytoplasm]

58. Arbutin transport via PEPPyr PTS
   Arbutin [extracellular space] + Phosphoenolpyruvate [cytoplasm] → Arbutin 6-phosphate [cytoplasm] + Pyruvate [cytoplasm]

59. Salicin transport via PEP:Pyr PTS
   Phosphoenolpyruvate [cytoplasm] + Salicin [extracellular space] → Pyruvate [cytoplasm] + Salicin 6-phosphate [cytoplasm]

60. Maltose transport via PEP:Pyr PTS
   Maltose [extracellular space] + Phosphoenolpyruvate [cytoplasm] → Maltose 6-phosphate [cytoplasm] + Pyruvate [cytoplasm]

61. N-Acetyl-D-glucosamine transport via PEP:Pyr PTS
   N-Acetyl-D-glucosamine [extracellular space] + Phosphoenolpyruvate [cytoplasm] → N-Acetyl-D-glucosamine 6-phosphate [cytoplasm] + Pyruvate [cytoplasm]

62. D-mannose transport via PEP:Pyr PTS
   D-Mannose [extracellular space] + Phosphoenolpyruvate [cytoplasm] → D-Mannose 6-phosphate [cytoplasm] + Pyruvate [cytoplasm]

63. Mannitol transport via PEP:Pyr PTS
   D-Mannitol [extracellular space] + Phosphoenolpyruvate [cytoplasm] → D-Mannitol 1-phosphate [cytoplasm] + Pyruvate [cytoplasm]

64. Trehalose transport via PEP:Pyr PTS, EC 2.7.1.69
   Phosphoenolpyruvate [cytoplasm] + Trehalose [extracellular space] → Pyruvate [cytoplasm] + Alpha,alpha-Trehalose 6-phosphate [cytoplasm]

65. L phenylalanine reversible transport via proton symport
   H+ [extracellular space] + L-Phenylalanine [extracellular space] ⇌ H+ [cytoplasm] + L-Phenylalanine [cytoplasm]

66. Propionate transport inout via proton symport
   H+ [extracellular space] + Propionate (n-C3:0) [extracellular space] ⇌ H+ [cytoplasm] + Propionate (n-C3:0) [cytoplasm]
   Genes: GAP

67. Diphosphate transport in via ABC system
   ATP [cytoplasm] + H2O [cytoplasm] + Diphosphate [extracellular space] → ADP [cytoplasm] + H+ [cytoplasm] + Phosphate [cytoplasm] + Diphosphate [cytoplasm]
   Genes: GAP

68. D O Phosphoserine transport inout via proton symport
   H+ [extracellular space] + D-O-Phosphoserine [extracellular space] ⇌ H+ [cytoplasm] + D-O-Phosphoserine [cytoplasm]
   Genes: GAP

69. O Phospho L serine transport in via proton symport
   H+ [extracellular space] + O-Phospho-L-serine [extracellular space] ⇌ H+ [cytoplasm] + O-Phospho-L-serine [cytoplasm]
   Genes: GAP

70. Pyridoxal 5-phosphate transport
   Pyridoxal 5-phosphate [cytoplasm] → Pyridoxal 5-phosphate [extracellular space]
   Genes: GAP

71. Riboflavin transport in via proton symport
   H+ [extracellular space] + Riboflavin [extracellular space] ⇌ H+ [cytoplasm] + Riboflavin [cytoplasm]

72. L-rhamnose transport via proton symport
   H+ [extracellular space] + L-Rhamnose [extracellular space] → H+ [cytoplasm] + L-Rhamnose [cytoplasm]
   Genes: GAP

73. L sorbose reversible transport
   L Sorbose [extracellular space] ⇌ L Sorbose [cytoplasm]
   Genes: GAP

74. Thioglycolate transport via ABC system
   ATP [cytoplasm] + H2O [cytoplasm] + Thioglycolate [extracellular space] → ADP [cytoplasm] + H+ [cytoplasm] + Phosphate [cytoplasm] + Thioglycolate [cytoplasm]
   Genes: GAP

75. Thymine transport inout via proton symport
   H+ [extracellular space] + Thymine [extracellular space] ⇌ H+ [cytoplasm] + Thymine [cytoplasm]

76. L threonine reversible transport via proton symport
   H+ [extracellular space] + L-Threonine [extracellular space] → H+ [cytoplasm] + L-Threonine [cytoplasm]

77. TMP transport inout via proton symport
   H+ [extracellular space] + Trimetaphosphate [extracellular space] ⇌ H+ [cytoplasm] + Trimetaphosphate [cytoplasm]

78. L tyrosine reversible transport via proton symport
   H+ [extracellular space] + L-Tyrosine [extracellular space] ⇌ H+ [cytoplasm] + L-Tyrosine [cytoplasm]

79. UMP transport in via proton symport
   H+ [extracellular space] + UMP [extracellular space] ⇌ H+ [cytoplasm] + UMP [cytoplasm]
   Genes: GAP

80. Urea transport via facilitate diffusion
   Urea [extracellular space] ⇌ Urea [cytoplasm]
   Genes: GAP

81. Bacillaene transport out
   Bacillaene [cytoplasm] → Bacillaene [extracellular space]
   Genes: GAP

82. Fengycin transport out
   Fengycin [cytoplasm] → Fengycin [extracellular space]
   Genes: GAP

83. Iturin A transport out
   Iturin A [cytoplasm] → Iturin A [extracellular space]
   Genes: GAP

84. Thiamine diphosphate transport
   ATP [cytoplasm] + H2O [cytoplasm] + Thiamine diphosphate [cytoplasm] → ADP [cytoplasm] + Phosphate [cytoplasm] + Thiamine diphosphate [extracellular space]

85. Unspecified monosaccharide ABC transport system, ATP-binding protein;Multiple sugar ABC transporter, ATP-binding protein(BSU3255... <Preview truncated at 128 characters>
   ATP [cytoplasm] + H2O [cytoplasm] + D-Xylose [extracellular space] → ADP [cytoplasm] + H+ [cytoplasm] + Phosphate [cytoplasm] + D-Xylose [cytoplasm]

86. Arsenobetaine transport in via ABC system
   ARSENOBETAINE [extracellular space] + ATP [cytoplasm] + H2O [cytoplasm] → ADP [cytoplasm] + ARSENOBETAINE [cytoplasm] + H+ [cytoplasm] + Phosphate [cytoplasm]

87. Choline transport via ABC system
   ATP [cytoplasm] + Choline [extracellular space] + H2O [cytoplasm] → ADP [cytoplasm] + Choline [cytoplasm] + H+ [cytoplasm] + Phosphate [cytoplasm]

88. L-glutamine transport via ABC system, EC 3.6.3.21
   ATP [cytoplasm] + L-Glutamine [extracellular space] + H2O [cytoplasm] → ADP [cytoplasm] + L-Glutamine [cytoplasm] + H+ [cytoplasm] + Phosphate [cytoplasm]

89. Sodium/glutamine symporter glnT
   L-Glutamine [extracellular space] + Sodium [extracellular space] ⇌ L-Glutamine [cytoplasm] + Sodium [cytoplasm]

90. Arsenic efflux pump protein;Arsenical-resistance protein ACR3(BSU25790);Arsenical pump membrane protein(BSU36030)
   Arsenite [cytoplasm] ⇌ Arsenite [extracellular space]

91. L leucine reversible transport via proton symport
   H+ [extracellular space] + L-Leucine [extracellular space] ⇌ H+ [cytoplasm] + L-Leucine [cytoplasm]

92. L-leucine transport in via sodium sympor
   L-Leucine [extracellular space] + Sodium [extracellular space] ⇌ L-Leucine [cytoplasm] + Sodium [cytoplasm]

93. D-methionine transport via ABC system
   ATP [cytoplasm] + H2O [cytoplasm] + D-Methionine [extracellular space] → ADP [cytoplasm] + H+ [cytoplasm] + D-Methionine [cytoplasm] + Phosphate [cytoplasm]

94. histidine ABC transporter, ATP-binding protein hisP (TC 3.A.1.3.1);Probable amino-acid ABC transporter permease protein ytmM(BSU... <Preview truncated at 128 characters>, EC 3.6.3.21
   ATP [cytoplasm] + H2O [cytoplasm] + L-Histidine [extracellular space] → ADP [cytoplasm] + H+ [cytoplasm] + L-Histidine [cytoplasm] + Phosphate [cytoplasm]

95. amino acid ABC transporter, ATP-binding protein;amino acid ABC transporter, permease protein(BSU39490);Cysteine ABC transporter,... <Preview truncated at 128 characters>
   ATP [cytoplasm] + L Cystine [extracellular space] + H2O [cytoplasm] → ADP [cytoplasm] + L Cystine [cytoplasm] + H+ [cytoplasm] + Phosphate [cytoplasm]

96. Alkanesulfonates ABC transporter ATP-binding protein;Alkanesulfonates-binding protein(BSU08840);Alkanesulfonates transport syste... <Preview truncated at 128 characters>
   ATP [cytoplasm] + H2O [cytoplasm] + Isethionic acid [extracellular space] → ADP [cytoplasm] + H+ [cytoplasm] + Isethionic acid [cytoplasm] + Phosphate [cytoplasm]

97. Alkanesulfonates ABC transporter ATP-binding protein;Alkanesulfonates-binding protein(BSU08840);Alkanesulfonates transport syste... <Preview truncated at 128 characters>
   ATP [cytoplasm] + H2O [cytoplasm] + Sulfoacetate [extracellular space] → ADP [cytoplasm] + H+ [cytoplasm] + Phosphate [cytoplasm] + Sulfoacetate [cytoplasm]

98. Maltose transport via ABC system, EC 3.6.3.19
   ATP [cytoplasm] + H2O [cytoplasm] + Maltose [extracellular space] → ADP [cytoplasm] + H+ [cytoplasm] + Maltose [cytoplasm] + Phosphate [cytoplasm]

99. L methionine R oxide transport via ABC system
   ATP [cytoplasm] + H2O [cytoplasm] + L methionine R oxide [extracellular space] → ADP [cytoplasm] + H+ [cytoplasm] + L methionine R oxide [cytoplasm] + Phosphate [cytoplasm]

100. L methionine S oxide transport via ABC system
   ATP [cytoplasm] + H2O [cytoplasm] + L Methionine S oxide [extracellular space] → ADP [cytoplasm] + H+ [cytoplasm] + L Methionine S oxide [cytoplasm] + Phosphate [cytoplasm]

101. Glycine betaine transport via ABC system
   ATP [cytoplasm] + Glycine betaine [extracellular space] + H2O [cytoplasm] → ADP [cytoplasm] + Glycine betaine [cytoplasm] + H+ [cytoplasm] + Phosphate [cytoplasm]

102. Glycine betaine transport via proton symport, reversible
   Glycine betaine [extracellular space] + H+ [extracellular space] ⇌ Glycine betaine [cytoplasm] + H+ [cytoplasm]

103. Proline betaine transport in via ABC system, EC 3.6.3.32
   ATP [cytoplasm] + H2O [cytoplasm] + Proline betaine [extracellular space] → ADP [cytoplasm] + H+ [cytoplasm] + Phosphate [cytoplasm] + Proline betaine [cytoplasm]

104. Ferrichrome transport via ABC system
   ATP [cytoplasm] + Ferrichrome [extracellular space] + H2O [cytoplasm] → ADP [cytoplasm] + Ferrichrome [cytoplasm] + H+ [cytoplasm] + Phosphate [cytoplasm]

105. Proline/sodium symporter PutP (TC 2.A.21.2.1)|Propionate/sodium symporter;Sodium/proline symporter(BSU06660)
   Sodium [extracellular space] + L-Proline [extracellular space] ⇌ Sodium [cytoplasm] + L-Proline [cytoplasm]

106. Xanthine transport in via proton symport
   H+ [extracellular space] + Xanthine [extracellular space] ⇌ H+ [cytoplasm] + Xanthine [cytoplasm]

107. Cobalamin uptake in via ABC transport
   ATP [cytoplasm] + Cob II alamin [extracellular space] + H2O [cytoplasm] → ADP [cytoplasm] + Cob II alamin [cytoplasm] + H+ [cytoplasm] + Phosphate [cytoplasm]

108. Choline sulfate transport in via ABC system
   ATP [cytoplasm] + Choline sulfate [extracellular space] + H2O [cytoplasm] → ADP [cytoplasm] + Choline sulfate [cytoplasm] + H+ [cytoplasm] + Phosphate [cytoplasm]

109. L-carnitine transport via ABC system
   ATP [cytoplasm] + L-Carnitine [extracellular space] + H2O [cytoplasm] → ADP [cytoplasm] + L-Carnitine [cytoplasm] + H+ [cytoplasm] + Phosphate [cytoplasm]

110. Crotonobetaine transport in via ABC system
   ATP [cytoplasm] + Crotonobetaine [extracellular space] + H2O [cytoplasm] → ADP [cytoplasm] + Crotonobetaine [cytoplasm] + H+ [cytoplasm] + Phosphate [cytoplasm]

111. Ecotine transport in via ABC system
   ATP [cytoplasm] + Ectoine [extracellular space] + H2O [cytoplasm] → ADP [cytoplasm] + Ectoine [cytoplasm] + H+ [cytoplasm] + Phosphate [cytoplasm]

112. Gamma butyrobetaine transport in via ABC system
   ATP [cytoplasm] + Gamma-butyrobetaine [extracellular space] + H2O [cytoplasm] → ADP [cytoplasm] + Gamma-butyrobetaine [cytoplasm] + H+ [cytoplasm] + Phosphate [cytoplasm]

113. L arganine reversible transport via proton symport
   L-Arginine [extracellular space] + H+ [extracellular space] → L-Arginine [cytoplasm] + H+ [cytoplasm]

114. Ornithine transport in via proton symport
   H+ [extracellular space] + Ornithine [extracellular space] → H+ [cytoplasm] + Ornithine [cytoplasm]

115. Arginine/ornithine antiporter ArcD
   H+ [extracellular space] + Ornithine [extracellular space] → H+ [cytoplasm] + Ornithine [cytoplasm]

116. Citrate transport in via Mn complex
   Citrate [extracellular space] + H+ [extracellular space] + Manganese [extracellular space] → Citrate [cytoplasm] + H+ [cytoplasm] + Manganese [cytoplasm]

117. Citrate reversible transport via symport
   Citrate [extracellular space] + H+ [extracellular space] ⇌ Citrate [cytoplasm] + H+ [cytoplasm]

118. Citrate transport in via Ni complex
   Citrate [extracellular space] + H+ [extracellular space] + Nickel [extracellular space] → Citrate [cytoplasm] + H+ [cytoplasm] + Nickel [cytoplasm]

119. Citrate transport in via Co complex
   Citrate [extracellular space] + Co2+ [extracellular space] + H+ [extracellular space] → Citrate [cytoplasm] + Co2+ [cytoplasm] + H+ [cytoplasm]

120. Isocitrate transport inout via proton symport
   H+ [extracellular space] + Isocitrate [extracellular space] ⇌ H+ [cytoplasm] + Isocitrate [cytoplasm]

121. Citrate-Mg transport in via proton symport
   Citrate-Mg [extracellular space] + H+ [extracellular space] → Citrate-Mg [cytoplasm] + H+ [cytoplasm]

122. Fumarate reversible transport via symport
   Fumarate [extracellular space] + H+ [extracellular space] ⇌ Fumarate [cytoplasm] + H+ [cytoplasm]

123. Succinate transport via proton symport
   H+ [extracellular space] + Succinate [extracellular space] ⇌ H+ [cytoplasm] + Succinate [cytoplasm]

124. Glycerol transport via channel
   Glycerol [cytoplasm] ⇌ Glycerol [extracellular space]

125. Guanine transport via diffusion
   Guanine [extracellular space] ⇌ Guanine [cytoplasm]

126. Hypoxanthine reversible transport via proton symport
   H+ [extracellular space] + Hypoxanthine [extracellular space] → H+ [cytoplasm] + Hypoxanthine [cytoplasm]

127. Acetoin transport via ABC system
   R Acetoin [extracellular space] + ATP [cytoplasm] + H2O [cytoplasm] → R Acetoin [cytoplasm] + ADP [cytoplasm] + H+ [cytoplasm] + Phosphate [cytoplasm]

128. Cytidine transport in via proton symport
   Cytidine [extracellular space] + H+ [extracellular space] → Cytidine [cytoplasm] + H+ [cytoplasm]

129. Thymidine transport in via proton symport
   H+ [extracellular space] + Thymidine [extracellular space] → H+ [cytoplasm] + Thymidine [cytoplasm]

130. Citrate transport via sodium symport
   Citrate [extracellular space] + Sodium [extracellular space] → Citrate [cytoplasm] + Sodium [cytoplasm]

131. Namalate symporter
   L-Malate [extracellular space] + Sodium [extracellular space] → L-Malate [cytoplasm] + Sodium [cytoplasm]

132. Na+/glutamate symport
   L-Glutamate [extracellular space] + Sodium [extracellular space] → L-Glutamate [cytoplasm] + Sodium [cytoplasm]

133. Glycerol 3 phosphate transport in via proton symport
   Glycerol 3-phosphate [extracellular space] + H+ [extracellular space] → Glycerol 3-phosphate [cytoplasm] + H+ [cytoplasm]

134. Glycerol-3-phosphate : phosphate antiporter
   Glycerol 3-phosphate [extracellular space] + Phosphate [cytoplasm] → Glycerol 3-phosphate [cytoplasm] + Phosphate [extracellular space]

135. Tripeptide transport
   ATP [cytoplasm] + H2O [cytoplasm] + Serine-glutamine-glycine tripeptide [extracellular space] → ADP [cytoplasm] + H+ [cytoplasm] + Phosphate [cytoplasm] + Serine-glutamine-glycine tripeptide [cytoplasm]

136. Dipeptide transport via ABC system ala-gln
   Ala-Gln [extracellular space] + ATP [cytoplasm] + H2O [cytoplasm] → ADP [cytoplasm] + Ala-Gln [cytoplasm] + H+ [cytoplasm] + Phosphate [cytoplasm]

137. Dipeptide transport via ABC system ala-gly
   L-alanylglycine [extracellular space] + ATP [cytoplasm] + H2O [cytoplasm] → ADP [cytoplasm] + L-alanylglycine [cytoplasm] + H+ [cytoplasm] + Phosphate [cytoplasm]

138. Dipeptide transport via ABC system ala-his
   Ala-His [extracellular space] + ATP [cytoplasm] + H2O [cytoplasm] → ADP [cytoplasm] + Ala-His [cytoplasm] + H+ [cytoplasm] + Phosphate [cytoplasm]

139. Dipeptide transport via ABC system ala-leu
   Ala-Leu [extracellular space] + ATP [cytoplasm] + H2O [cytoplasm] → ADP [cytoplasm] + Ala-Leu [cytoplasm] + H+ [cytoplasm] + Phosphate [cytoplasm]

140. Dipeptide transport via ABC system ala-thr
   Ala-L-Thr-L [extracellular space] + ATP [cytoplasm] + H2O [cytoplasm] → ADP [cytoplasm] + Ala-L-Thr-L [cytoplasm] + H+ [cytoplasm] + Phosphate [cytoplasm]

141. Gly-Cys ABC transporters
   ATP [cytoplasm] + Gly-Cys [extracellular space] + H2O [cytoplasm] → ADP [cytoplasm] + Gly-Cys [cytoplasm] + Phosphate [cytoplasm]

Subsystem: Transport